Amino sugar and nucleotide sugar metabolism in alpha proteobacterium HIMB59
Subsystem of Path2Models BMID000000142319, a genome-scale metabolic model of alpha proteobacterium HIMB59. It holds 15 reactions and 13 genes.
The model assigns no subsystems; reactions are grouped by the KEGG pathway of their KEGG reaction, so a group may be only a fragment of its pathway. Arrows are two-way because the pipeline did not curate directions.

1. UDP-glucose 4-epimerase (MNXR55998_i), EC 5.1.3.2
   UDP-D-glucose(2-) <-> UDP-alpha-D-galactose  (intracellular)
   Genes: HIMB59_00005420

2. ATP:D-galactose 1-phosphotransferase (MNXR32659_i), EC 2.7.1.6
   H(+) + alpha-D-galactose 1-phosphate(2-) + ADP <-> ATP + D-galactopyranose  (intracellular)
   Genes: HIMB59_00005430

3. UTP:N-acetyl-alpha-D-glucosamine-1-phosphate uridylyltransferase (MNXR5200_i), EC 2.7.7.23
   H(+) + diphosphate(3-) + UDP-N-acetyl-alpha-D-glucosamine(2-) <-> H(+) + UTP (3-) + N-acetyl-alpha-D-glucosamine 1-phosphate(2-)  (intracellular)
   Genes: HIMB59_00000030

4. Acetyl-CoA:D-glucosamine-1-phosphate N-acetyltransferase (MNXR2417_i), EC 2.3.1.157
   H(+) + CoA + N-acetyl-alpha-D-glucosamine 1-phosphate(2-) <-> acetyl-CoA(4-) + alpha-D-glucosamine 1-phosphate(1-)  (intracellular)
   Genes: HIMB59_00000030

5. D-Glucosamine 1-phosphate 1,6-phosphomutase (MNXR4183_i), EC 5.4.2.10, 5.4.2.2
   alpha-D-glucosamine 1-phosphate(1-) <-> 2-ammonio-2-deoxy-D-glucopyranose 6-phosphate(1-)  (intracellular)
   Genes: HIMB59_00000320

6. L-glutamine:D-fructose-6-phosphate isomerase (deaminating) (MNXR37162_i), EC 2.6.1.16
   L-glutamine zwitterion + beta-D-fructofuranose 6-phosphate(2-) <-> 2-ammonio-2-deoxy-D-glucopyranose 6-phosphate(1-) + L-glutamate  (intracellular)
   Genes: HIMB59_00000020

7. D-glucosamine-6-phosphate aminohydrolase (ketol isomerizing) (MNXR37125_i), EC 3.5.99.6
   H2O + 2-ammonio-2-deoxy-D-glucopyranose 6-phosphate(1-) <-> NH4(+) + beta-D-fructofuranose 6-phosphate(2-)  (intracellular)
   Genes: HIMB59_00000020

8. alpha-D-Glucose 6-phosphate ketol-isomerase (MNXR35757_i), EC 5.3.1.9
   beta-D-fructofuranose 6-phosphate(2-) <-> alpha-D-glucose 6-phosphate(2-)  (intracellular)
   Genes: HIMB59_00007390

9. ATP:D-fructose 6-phosphotransferase (MNXR35952_i), EC 2.7.1.1, 2.7.1.4
   H(+) + ADP + beta-D-fructofuranose 6-phosphate(2-) <-> beta-D-fructofuranose + ATP  (intracellular)
   Genes: HIMB59_00006400

10. Phosphoenolpyruvate:UDP-N-acetyl-D-glucosamine 1-carboxyvinyl-transferase (MNXR55980_i), EC 2.5.1.7
   UDP-N-acetyl-alpha-D-glucosamine(2-) + phosphoenolpyruvate <-> UDP-N-acetyl-3-O-(1-carboxylatovinyl)-alpha-D-glucosamine + phosphate  (intracellular)
   Genes: HIMB59_00008500

11. UDP-N-acetylmuramate:NADP+ oxidoreductase (MNXR56251_i), EC 1.1.1.158
   H(+) + NADH(2-) + UDP-N-acetyl-3-O-(1-carboxylatovinyl)-alpha-D-glucosamine <-> UDP-N-acetyl-alpha-D-muramate + NAD(+)  (intracellular)
   Genes: HIMB59_00000240

12. UDP-glucose:NAD+ 6-oxidoreductase (MNXR24865_i), EC 1.1.1.22
   H2O + UDP-D-glucose(2-) + 2 NAD(+) <-> 3 H(+) + 2 NADH(2-) + UDP-alpha-D-glucuronate(3-)  (intracellular)
   Genes: HIMB59_00000910 or HIMB59_00015010

13. UDP-N-acetylmuramate:NADP+ oxidoreductase (MNXR55988_i), EC 1.1.1.158
   H(+) + UDP-N-acetyl-3-O-(1-carboxylatovinyl)-alpha-D-glucosamine + NADPH <-> NADP(+) + UDP-N-acetyl-alpha-D-muramate  (intracellular)
   Genes: HIMB59_00000240

14. CDP-3,6-dideoxy-D-glucose 2-epimerase (MNXR26473_i), EC 5.1.3.10
   CDP-3,6-dideoxy-D-mannose(2-) <-> CDP-3,6-dideoxy-D-glucose(2-)  (intracellular)
   Genes: HIMB59_00014910

15. chitobiose N-acetylglucosaminohydrolase (MNXR5635_i), EC 3.2.1.52
   N,N'-diacetylchitobiose + H2O <-> 2 N-acetyl-D-glucosamine  (intracellular)
   Genes: HIMB59_00010880

Genes: HIMB59_00007390, HIMB59_00000910, HIMB59_00015010, HIMB59_00006400, HIMB59_00005420, HIMB59_00005430, HIMB59_00000020, HIMB59_00000030, HIMB59_00000320, HIMB59_00008500, HIMB59_00000240, HIMB59_00014910, HIMB59_00010880